A KEGG organism pathway
Organism: Burkholderia pseudomallei MSHR305 (Prokaryotes > Bacteria > Betaproteobacteria > Burkholderia)
Projected from a reference pathway through KEGG orthologs, so not all of it need apply to this organism.

[Genes]
* nth (BDL_931): endonuclease III [K10773; EC 3.2.2.-, 4.2.99.18]
* ung (BDL_2360): uracil-DNA glycosylase [K03648; EC 3.2.2.27]
* mutY (BDL_1451): A/G-specific adenine glycosylase [K03575; EC 3.2.2.31]
* mutM (BDL_1452): formamidopyrimidine-DNA glycosylase [K10563; EC 3.2.2.23, 4.2.99.18]
* BDL_1846: hypothetical protein [K01247; EC 3.2.2.21]
* BDL_3301: hhH-GPD superbase excision DNA repair family protein [K01247; EC 3.2.2.21]
* BDL_2058: methyladenine glycosylase family protein [K01246; EC 3.2.2.20]
* BDL_3365: uracil-DNA glycosylase, 4 family protein [K21929; EC 3.2.2.27]
* BDL_5708: uracil-DNA glycosylase, 4 family protein [K21929; EC 3.2.2.27]
* xth (BDL_1802): exodeoxyribonuclease III [K01142; EC 3.1.11.2]
* xth (BDL_3174): exodeoxyribonuclease III [K01142; EC 3.1.11.2]
* polA (BDL_5169): DNA polymerase I [K02335; EC 2.7.7.7]
* recJ (BDL_3210): single-stranded-DNA-specific exonuclease RecJ [K07462; EC 3.1.-.-]
* ligA (BDL_3383): DNA ligase, NAD-dependent [K01972; EC 6.5.1.2]

Name of this pathway: Base excision repair - Burkholderia pseudomallei MSHR305
KEGG pathway bpse03410
Class: Genetic Information Processing > Replication and repair

Base excision repair (BER) is the predominant DNA damage repair pathway for the processing of small base lesions, derived from oxidation and alkylation damages. BER is normally defined as DNA repair initiated by lesion-specific DNA glycosylases and completed by either of the two sub-pathways: short-patch BER where only one nucleotide is replaced and long-patch BER where 2-13 nucleotides are replaced. Each sub-pathway of BER relies on the formation of protein complexes that assemble at the site of the DNA lesion and facilitate repair in a coordinated fashion. This process of complex formation appears to provide an increase in specificity and efficiency to the BER pathway, thereby facilitating the maintenance of genome integrity by preventing the accumulation of highly toxic repair intermediates.
